Histidine metabolism in Blautia nov ERR2221370
Subsystem of AGORA2 Blautia nov ERR2221370, a genome-scale metabolic model of Blautia nov ERR2221370, version 2.01. It holds 15 reactions and 16 genes.

1. ATP phosphoribosyltransferase, EC 2.4.2.17
   ATP + 5-Phospho-alpha-D-ribose 1-diphosphate → Diphosphate + 1-(5-Phosphoribosyl)-ATP  (cytosol)
   Genes: ERR2221370.contigs.RAST.CDS.1822 or (ERR2221370.contigs.RAST.CDS.1823 and unknown gene)
   MetaNetX MNXR68424

2. phosphoribosyl-ATP pyrophosphatase, EC 3.6.1.31
   H2O + 1-(5-Phosphoribosyl)-ATP → H+ + Diphosphate + 1-(5-Phosphoribosyl)-AMP  (cytosol)
   Genes: (ERR2221370.contigs.RAST.CDS.1816 or ERR2221370.contigs.RAST.CDS.1815) and (ERR2221370.contigs.RAST.CDS.1815 or ERR2221370.contigs.RAST.CDS.1816)
   MetaNetX MNXR4426

3. phosphoribosyl-AMP cyclohydrolase, EC 3.5.4.19
   H2O + 1-(5-Phosphoribosyl)-AMP → 1-(5-Phosphoribosyl)-5-[(5-phosphoribosylamino)methylideneamino]imidazole-4-carboxamide  (cytosol)
   Genes: (ERR2221370.contigs.RAST.CDS.1816 or ERR2221370.contigs.RAST.CDS.1815) and (ERR2221370.contigs.RAST.CDS.1815 or ERR2221370.contigs.RAST.CDS.1816)
   MetaNetX MNXR4424

4. 1-(5-phosphoribosyl)-5-[(5-phosphoribosylamino)methylideneamino)imidazole-4-carboxamide isomerase, EC 5.3.1.16
   1-(5-Phosphoribosyl)-5-[(5-phosphoribosylamino)methylideneamino]imidazole-4-carboxamide ⇌ 5-[(5-phospho-1-deoxyribulos-1-ylamino)methylideneamino]-1-(5-phosphoribosyl)imidazole-4-carboxamide  (cytosol)
   Genes: ERR2221370.contigs.RAST.CDS.1818
   MetaNetX MNXR4439

5. Imidazole-glycerol-3-phosphate synthase, EC 2.4.2.-
   L-glutamine + 5-[(5-phospho-1-deoxyribulos-1-ylamino)methylideneamino]-1-(5-phosphoribosyl)imidazole-4-carboxamide → 5-Amino-1-(5-Phospho-D-ribosyl)imidazole-4-carboxamide + D-erythro-1-(Imidazol-4-yl)glycerol 3-phosphate + L-glutamate + H+  (cytosol)
   Genes: ERR2221370.contigs.RAST.CDS.1817 and ERR2221370.contigs.RAST.CDS.1819
   MetaNetX MNXR31741

6. imidazoleglycerol-phosphate dehydratase, EC 4.2.1.19
   D-erythro-1-(Imidazol-4-yl)glycerol 3-phosphate → H2O + 3-(Imidazol-4-yl)-2-oxopropyl phosphate  (cytosol)
   Genes: ERR2221370.contigs.RAST.CDS.1820
   MetaNetX MNXR3090

7. Histidinol-phosphate aminotransferase (EC 2.6.1.9)
   2-Oxoglutarate + L-Histidinol phosphate ⇌ L-glutamate + 3-(Imidazol-4-yl)-2-oxopropyl phosphate  (cytosol)
   Genes: ERR2221370.contigs.RAST.CDS.1821 and unknown gene
   MetaNetX MNXR31722

8. histidinol-phosphatase, EC 3.1.3.15
   H2O + L-Histidinol phosphate → L-Histidinol + phosphate  (cytosol)
   Genes: ERR2221370.contigs.RAST.CDS.1969
   MetaNetX MNXR2969

9. L-histidinol:NAD+ oxidoreductase
   L-Histidinol + NAD+ ⇌ H+ + L-Histidinal + NADH  (cytosol)
   Genes: ERR2221370.contigs.RAST.CDS.2999
   MetaNetX MNXR58251

10. L-histidinal:NAD+ oxidoreductase
   H2O + L-Histidinal + NAD+ → 2 H+ + L-histidine + NADH  (cytosol)
   Genes: ERR2221370.contigs.RAST.CDS.2999
   MetaNetX MNXR59227

11. Histidase, EC 4.3.1.3
   L-histidine → Ammonium + Urocanate  (cytosol)
   Genes: ERR2221370.contigs.RAST.CDS.2108
   MetaNetX MNXR83116

12. Urocanase, EC 4.2.1.49
   H2O + Urocanate → 4-Imidazolone-5-propanoate  (cytosol)
   Genes: ERR2221370.contigs.RAST.CDS.2496
   KEGG R02914; MetaNetX MNXR105150

13. Imidazolonepropionase, EC 3.5.2.7
   4-Imidazolone-5-propanoate + H2O → N-Formimidoyl-L-glutamate + H+  (cytosol)
   Genes: ERR2221370.contigs.RAST.CDS.2497
   Rhea 23663; KEGG R02288; MetaNetX MNXR100896

14. formimidoylglutamase, EC 3.5.3.8
   N-Formimidoyl-L-glutamate + H2O + H+ → Formamide + L-glutamate  (cytosol)
   Genes: ERR2221370.contigs.RAST.CDS.2728
   MetaNetX MNXR33152

15. Imidazole Acetaldeyde Dehydrogenase, EC 1.2.1.3
   H2O + imidazole-4-acetaldehyde + NAD+ → 2 H+ + imidazol-4-ylacetate + NADH  (cytosol)
   Genes: ERR2221370.contigs.RAST.CDS.1177
   Rhea 31062; KEGG R04065; MetaNetX MNXR95745